Ubiquinone and other terpenoid-quinone biosynthesis in Tepidanaerobacter acetatoxydans (strain DSM 21804 / JCM 16047 / Re1)
Subsystem of Path2Models BMID000000140521, a genome-scale metabolic model of Tepidanaerobacter acetatoxydans (strain DSM 21804 / JCM 16047 / Re1). It holds 7 reactions and 5 genes.
The model assigns no subsystems; reactions are grouped by the KEGG pathway of their KEGG reaction, so a group may be only a fragment of its pathway. Arrows are two-way because the pipeline did not curate directions.

1. 2-polyprenylphenol,NADPH:oxygen oxidoreductase (6-hydroxylating) (MNXR18370_i)
   H2O + NADP(+) + 2-Polyprenyl-6-hydroxyphenol <=> H(+) + dioxygen + 2-Polyprenylphenol + NADPH  (intracellular)
   Genes: TepRe1_1679

2. R04987 (MNXR15867_i), EC 1.14.13.-
   3-(all-trans-octaprenyl)benzene-1,2-diol + H2O + NADP(+) <=> H(+) + 2-octaprenylphenol + dioxygen + NADPH  (intracellular)
   Genes: TepRe1_1679

3. R06859 (MNXR60302_i), EC 2.1.1.163
   H(+) + Phylloquinone + S-adenosyl-L-homocysteine <=> S-adenosyl-L-methionine + demethylphylloquinone  (intracellular)
   Genes: TepRe1_0329

4. S-adenosyl-L-methione:demethylmenaquinone methyltransferase (MNXR59755_i), EC 2.1.1.163
   H(+) + S-adenosyl-L-homocysteine + Menaquinone <=> S-adenosyl-L-methionine + 2-Demethylmenaquinone  (intracellular)
   Genes: TepRe1_0329

5. R08774 (MNXR60917_i), EC 2.1.1.201
   S-adenosyl-L-homocysteine + 2-Polyprenyl-3-methyl-6-methoxy-1,4-benzoquinone <=> S-adenosyl-L-methionine + 2-Polyprenyl-6-methoxy-1,4-benzoquinone  (intracellular)
   Genes: TepRe1_0329

6. methyltransferase (MNXR56039_i), EC 2.1.1.163, 2.1.1.201
   H(+) + S-adenosyl-L-homocysteine + 2-Octaprenyl-3-methyl-6-methoxy-1,4-benzoquinone <=> S-adenosyl-L-methionine + 6-methoxy-2-octaprenyl-1,4-benzoquinone  (intracellular)
   Genes: TepRe1_0329

7. L-tyrosine:2-oxoglutarate aminotransferase (MNXR32524_i), EC 2.6.1.1, 2.6.1.5, 2.6.1.57, 2.6.1.9
   2-oxoglutarate + L-tyrosine zwitterion <=> 3-(4-hydroxyphenyl)pyruvate + L-glutamate  (intracellular)
   Genes: TepRe1_1330 or TepRe1_0662 or TepRe1_2041